One subsystem of Gut microbiome atlas model msp_0011, a genome-scale metabolic model of Bacteroides thetaiotaomicron (metagenomic species pangenome msp_0011): 8 reactions.
The model file names no subsystems; reactions are grouped by the subsystem or pathway that their identifiers have in BiGG, VMH, KEGG or MetaCyc, so a group may be only a fragment of its pathway.

- H2O + Selenomethionine <-> NH3 + 2-Oxobutyrate + Methaneselenol in the cytosol. Selenomethionine methanethiol-lyase (deaminating) (EC 4.4.1.11), no gene assigned.
- ATP + Selenate <-> PPi + Adenylylselenate in the cytosol. ATP:sulfate adenylyltransferase (EC 2.7.7.4), no gene assigned.
- Selenocysteine + O-Succinylhomoserine <-> Succinate + H+ + Selenocystathionine in the cytosol. O-Succinyl-L-homoserine succinate-lyase (adding cysteine) (EC 2.5.1.48), no gene assigned.
- H2O + Selenocystathionine -> NH3 + Pyruvate + Selenohomocysteine in the cytosol. Selenocystathionine L-homocysteine-lyase (deaminating) (EC 4.4.1.8), no gene assigned.
- Selenocysteine + O-Phosphorylhomoserine <-> Phosphate + H+ + Selenocystathionine in the cytosol. O-Phosphorylhomoserine succinate-lyase (adding cysteine) (EC 2.5.1.48), no gene assigned.
- 3 NADPH + 3 H+ + Selenite -> 3 H2O + 3 NADP + Selenide in the cytosol. Hydrogen selenide:NADP+ oxidoreductase (EC 1.8.1.-), no gene assigned.
- H2O + ATP + Selenide <-> Phosphate + AMP + 2 H+ + Selenophosphate in the cytosol. ATP:selenide, water phosphotransferase (EC 2.7.9.3), no gene assigned.
- 2 H+ + Selenophosphate + L-Seryl-tRNA(Sec) <-> Phosphate + L-Selenocysteinyl-tRNA(Sec) in the cytosol. selenocysteine synthase (EC 2.9.1.1), no gene assigned.

Subsystem: Selenocompound metabolism